# Cardiolipin Biosynthesis CL(a-13:0/a-21:0/a-13:0/a-25:0) (SMP0044634, PW045538)

Organism: Homo sapiens
Category: Disease

## Description
Cardiolipin (CL) is an important component of the inner mitochondrial membrane where it constitutes about 20% of the total lipid composition. It is essential for the optimal function of numerous enzymes that are involved in mitochondrial energy metabolism. (Wikipedia) Cardiolipin biosynthesis occurs mainly in the mitochondria, but there also exists an alternative synthesis route for CDP-diacylglycerol that takes place in the endoplasmic reticulum. This second route may supplement this pathway. All membrane-localized enzymes are coloured dark green in the image. First, dihydroxyacetone phosphate (or glycerone phosphate) from glycolysis is used by the cytosolic enzyme glycerol-3-phosphate dehydrogenase [NAD(+)] to synthesize sn-glycerol 3-phosphate. Second, the mitochondrial outer membrane enzyme glycerol-3-phosphate acyltransferase esterifies an acyl-group to the sn-1 position of sn-glycerol 3-phosphate to form 1-acyl-sn-glycerol 3-phosphate (lysophosphatidic acid or LPA). Third, the enzyme 1-acyl-sn-glycerol-3-phosphate acyltransferase converts LPA into phosphatidic acid (PA or 1,2-diacyl-sn-glycerol 3-phosphate) by esterifying an acyl-group to the sn-2 position of the glycerol backbone. PA is then transferred to the inner mitochondrial membrane to continue cardiolipin synthesis. Fourth, magnesium-dependent phosphatidate cytidylyltransferase catalyzes the conversion of PA into CDP-diacylglycerol. Fifth, CDP-diacylglycerol--glycerol-3-phosphate 3-phosphatidyltransferase synthesizes phosphatidylglycerophosphate (PGP). Sixth, phosphatidylglycerophosphatase and protein-tyrosine phosphatase dephosphorylates PGP to form phosphatidylglycerol (PG). Last, cardiolipin synthase catalyzes the synthesis of cardiolipin by transferring a phosphatidyl group from a second CDP-diacylglycerol to PG. It requires a divalent metal cation cofactor. Newly synthesized cardiolipins undergo remodeling, a process carried out by the enzyme tafazzin. A mutated tafazzin gene disrupts this post-synthetic remodeling and causes Barth syndrome (BTHS), an X-linked human disease (PMID: 16973164). BTHS patients seem to lack acyl specificity and consequently, many potential cardiolipin species can exist (PMID: 16226238).

## Proteins
Phosphatidate cytidylyltransferase 2 (CDS2, O95674); Cardiolipin synthase (CRLS1, Q9UJA2); CDP-diacylglycerol--glycerol-3-phosphate 3-phosphatidyltransferase, mitochondrial (PGS1, Q32NB8); Glycerol-3-phosphate acyltransferase 1, mitochondrial (GPAM, Q9HCL2); Glycerol-3-phosphate dehydrogenase [NAD(+)], cytoplasmic (GPD1, P21695); Phosphatidylglycerophosphatase and protein-tyrosine phosphatase 1 (PTPMT1, Q8WUK0); 1-acyl-sn-glycerol-3-phosphate acyltransferase epsilon (AGPAT5, Q9NUQ2)

## Metabolites
Anteisoheneicosanoyl-CoA; Anteisotridecanoyl-CoA; CDP-DG(a-13:0/a-21:0); CDP-DG(a-13:0/a-25:0); CL(a-13:0/a-21:0/a-13:0/a-25:0); Coenzyme A; Cytidine monophosphate; Cytidine triphosphate; Dihydroxyacetone phosphate; Glycerol 3-phosphate; Hydrogen Ion; LPA(a-13:0/0:0); NAD; NADH; PA(a-13:0/a-21:0); PG(a-13:0/a-21:0); PGP(a-13:0/a-21:0); Phosphate; Pyrophosphate; Water

## Reactions
1. NADH + Dihydroxyacetone phosphate + Hydrogen Ion => NAD + Glycerol 3-phosphate; catalyst: Glycerol-3-phosphate dehydrogenase [NAD(+)], cytoplasmic (GPD1)
2. Anteisotridecanoyl-CoA + Glycerol 3-phosphate => Coenzyme A + LPA(a-13:0/0:0); catalyst: Glycerol-3-phosphate acyltransferase 1, mitochondrial (GPAM)
3. Anteisoheneicosanoyl-CoA + LPA(a-13:0/0:0) => Coenzyme A + PA(a-13:0/a-21:0); catalyst: 1-acyl-sn-glycerol-3-phosphate acyltransferase epsilon (AGPAT5)
4. Cytidine triphosphate + PA(a-13:0/a-21:0) => CDP-DG(a-13:0/a-21:0) + Pyrophosphate; catalyst: Phosphatidate cytidylyltransferase 2 (CDS2); EC 2.7.7.41
5. CDP-DG(a-13:0/a-21:0) + Glycerol 3-phosphate => Cytidine monophosphate + PGP(a-13:0/a-21:0); catalyst: CDP-diacylglycerol--glycerol-3-phosphate 3-phosphatidyltransferase, mitochondrial (PGS1); EC 2.7.8.5
6. PGP(a-13:0/a-21:0) + Water => PG(a-13:0/a-21:0) + Phosphate; catalyst: Phosphatidylglycerophosphatase and protein-tyrosine phosphatase 1 (PTPMT1)
7. PG(a-13:0/a-21:0) + CDP-DG(a-13:0/a-25:0) => CL(a-13:0/a-21:0/a-13:0/a-25:0) + Cytidine monophosphate; catalyst: Cardiolipin synthase (CRLS1)

## Linked pathways
Glycolysis via Dihydroxyacetone phosphate

## References
PMID 16678169, PMID 21173190, PMID 22409430, PMID 18238778, PMID 16460752, PMID 24549054, PMID 7772607, PMID 14702039, PMID 17974005